Methane metabolism in Escherichia coli BCE008 MS 13
Subsystem of AGORA2 Escherichia coli BCE008 MS 13, a genome-scale metabolic model of Escherichia coli BCE008 MS 13, version 2.01. It holds 5 reactions and 6 genes.

reaction | equation | compartment | EC | gene rule | PMID
6-phospho-3-hexuloisomerase | D-arabino-6-Phospho-hex-3-ulose <-> D-Fructose 6-phosphate | cytosol | 5.3.1.27 | ECBCE008MS13_RS03910 or WP_001149592.1 | -
alpha,beta-Dihydroxyethyl-TPP:formaldehyde glycolaldehydetransferase | alpha,beta-Dihydroxyethyl-ThDP + formaldehyde <-> glycerone + H+ + Thiamine diphosphate | cytosol | - | WP_001408462.1 | -
D-Xylulose-5-phosphate:formaldehyde glycolaldehydetransferase | formaldehyde + D-xylulose 5-phosphate(2-) <-> glycerone + Glyceraldehyde 3-phosphate | cytosol | - | WP_001408462.1 | -
formaldehyde dehydrogenase | hydroxymethylglutathione + NAD+ <-> S-formylglutathionate(1-) + H+ + NADH | cytosol | 1.1.1, 1.1.1.284 | ECBCE008MS13_RS21230 or WP_000842100.1 | -
S-(hydroxymethyl)glutathione:NADP+ oxidoreductase | S-(hydroxymethyl)glutathione(1-) + NADP+ <-> S-formylglutathionate(1-) + H+ + NADPH | cytosol | 1.1.1.284 | WP_001408581.1 or (WP_000842100.1 or ECBCE008MS13_RS21230) | -